Butanoate metabolism in Staphylococcus epidermidis
Subsystem of 1282.4634 (emmamglass/PATHGENN), a genome-scale metabolic model of Staphylococcus epidermidis. It holds 6 reactions and 6 genes.
The model file names no subsystems; reactions are grouped by the subsystem or pathway that their identifiers have in BiGG, VMH, KEGG or MetaCyc, so a group may be only a fragment of its pathway.
Identifiers like ser:SERP2154 are KEGG genes, often of other species, which seem to stand in for this genome's matching genes.

1. (S)-2-Hydroxy-2-Methyl-3-Oxobutanoate Carboxy-Lyase, EC 4.1.1.5
   (2S)-2-hydroxy-2-methyl-3-oxobutanoate + H+ => CO2 + (-)-acetoin  (cytosol)
   Genes: ser:SERP2154

2. (R)-Acetoin:NAD+ oxidoreductase, EC 1.1.1.303
   NAD + (-)-acetoin <=> NADH + H+ + DTYL  (cytosol)
   Genes: seps:DP17_1157 or ser:SERP2379 or ser:SERP2032

3. Acetoin:NAD+ oxidoreductase, EC 1.1.1.-, 1.1.1.304, 1.1.1.5
   ACTN + NAD <=> DTYL + NADH + H+  (cytosol)
   Genes: seps:DP17_1157 or ser:SERP2379 or swa:A284_02130

4. (S,S)-Butane-2,3-diol:NAD+ oxidoreductase, EC 1.1.1.76
   (S,S)-2,3-Butanediol + NAD <=> NADH + H+ + ACTN  (cytosol)
   Genes: seps:DP17_1157 or ser:SERP2379 or swa:A284_02130

5. (R,R)-Butane-2,3-diol:NAD+ oxidoreductase, EC 1.1.1.4
   BDOH + NAD <=> NADH + H+ + ACTN  (cytosol)
   Genes: seps:DP17_1157 or ser:SERP2379 or ser:SERP2032

6. butanal dehydrogenase, EC 1.2.1.10, 1.2.1.57, 1.2.1.87
   Butanal + NAD + CoA <=> NADH + H+ + Butyryl-CoA  (cytosol)
   Genes: ser:SERP0389

Genes: ser:SERP2154, seps:DP17_1157, ser:SERP2379, swa:A284_02130, ser:SERP2032, ser:SERP0389